One subsystem of Path2Models BMID000000142268, a genome-scale metabolic model of Thermogladius cellulolyticus (strain 1633): 6 reactions and 4 genes.
The model assigns no subsystems; reactions are grouped by the KEGG pathway of their KEGG reaction, so a group may be only a fragment of its pathway. Arrows are two-way because the pipeline did not curate directions.

1. Hydrogen selenide:NADP+ oxidoreductase, EC 1.8.1.2, 1.8.1.9
   2 H(+) + 3 H2O + 3 NADP(+) + hydrogen selenide ⇌ 5 H(+) + selenous acid + 3 NADPH  (intracellular)
   Genes: trxB [TCELL_0270]

2. Selenomethionine:tRNAMet ligase (AMP-forming), EC 6.1.1.10
   diphosphate(3-) + AMP + Sem-tRNA(Met) ⇌ L-selenomethionine + ATP + tRNA(Met)  (intracellular)
   Genes: metG [TCELL_0856]

3. 5-methyltetrahydropteroyltri-L-glutamate:L-selenohomocysteine Se-methyltransferase, EC 2.1.1.13, 2.1.1.14
   5 H(+) + L-selenomethionine + tetrahydropteroyltri-L-glutamate(4-) ⇌ 5 H(+) + selenohomocysteine + 5-methyltetrahydropteroyltri-L-glutamate(4-)  (intracellular)
   Genes: TCELL_RS03630 [TCELL_0691]

4. L-selenocysteine selenide-lyase (L-alanine-forming), EC 4.4.1.16
   H(+) + L-alanine zwitterion + an oxidized electron acceptor + hydrogen selenide ⇌ AH2 + L-selenocysteine zwitterion  (intracellular)
   Genes: TCELL_RS03355 [TCELL_0637]

5. Se-methyl-L-selenocysteine methaneselenol-lyase (deaminating; pyruvate-forming), EC 4.4.1.16
   H2O + Se-methyl-L-selenocysteine zwitterion ⇌ NH4(+) + pyruvate + methylselenol  (intracellular)
   Genes: TCELL_RS03355 [TCELL_0637]

6. methaneselenol:NADP+ oxidoreductase, EC 1.8.1.9
   2 H2O + 2 NADP(+) + methylselenol ⇌ 2 H(+) + Methylselenic acid + 2 NADPH  (intracellular)
   Genes: trxB [TCELL_0270]

Subsystem: Selenocompound metabolism